One subsystem of blankName (saracardoso/Metabolic_Models), a genome-scale metabolic model of Homo sapiens: 572 reactions and 55 genes (part 4 of 4).

- cerivastatin-M24 [endoplasmic reticulum] => cerivastatin-M24 [cytosol]. CRVSM24itr, no gene assigned. Closed in the default model.
- ATP [cytosol] + H2O [cytosol] + cerivastatin-M24 [cytosol] => ADP [cytosol] + H+ [cytosol] + Pi [cytosol] + cerivastatin-M24 [extracellular]. efflux of cerivastatin-M24 into bile, encoded by ABCG2. Closed in the default model.
- cerivastatin-M24 [cytosol] => cerivastatin-M24 [extracellular]. exit of cerivastatin-M24 into hepatic vein, no gene assigned. PMID 10976657. Closed in the default model.
- cerivastatin-M1 [cytosol] => cerivastatin-M1 [extracellular]. exit of cerivastatin-M1 into hepatic vein, no gene assigned. PMID 10976657. Closed in the default model.
- 2 H+ + NADPH + O2 + SAH + cerivastatin-M23 => H2O2 + NADP+ + SAM + cerivastatin-M24 in the endoplasmic reticulum. demethylation of cerivastatin-M23 to M24 in hepatocytes (EC 1.14.14.1, 1.14.13.-), encoded by CYP2C8 or CYP3A4. PMID 10976657, 12433802, 9172950, 10976657, 20739906, 9804052, 11129127. Closed in the default model.
- ATP [cytosol] + H2O [cytosol] + cerivastatin [extracellular] => ADP [cytosol] + H+ [cytosol] + Pi [cytosol] + cerivastatin [cytosol]. cerivastatin uptake by hepatocytes by active transport, no gene assigned. PMID 10976657. Closed in the default model.
- ATP [cytosol] + H2O [cytosol] + cerivastatin [cytosol] => ADP [cytosol] + H+ [cytosol] + Pi [cytosol] + cerivastatin [extracellular]. efflux of cerivastatin by P-gp or BCRP from the enterocytes into lumen (EC 3.6.3.44), encoded by ABCB1 or ABCG2. PMID 20103563. Closed in the default model.
- cerivastatin [extracellular] => cerivastatin [cytosol]. cerivastatin uptake by enterocytes, no gene assigned. PMID 10976657. Closed in the default model.
- cerivastatin [cytosol] => cerivastatin [endoplasmic reticulum]. CRVSitr, no gene assigned. Closed in the default model.
- 2 H+ + NADPH + O2 + SAH + cerivastatin => H2O2 + NADP+ + SAM + cerivastatin-M1 in the endoplasmic reticulum. demethylation of cerivastatin to M1 in hepatocytes (EC 1.14.14.1, 1.14.13.-), encoded by CYP2C8 or CYP3A4. PMID 12433802, 9172950, 10976657, 20739906, 9804052, 11129127. Closed in the default model.
- UDP-glucuronate + cerivastatin-M1 => H+ + UDP + cerivastatin-M1-glucuronide in the endoplasmic reticulum. glucuronidation of cerivastatin-M1 (EC 2.4.1.17), encoded by UGT1A1 or UGT1A3. PMID 9172950, 11950779, 15801541.
- H2O + cerivastatin-M1-glucuronide => glucuronate + cerivastatin-M1 in the endoplasmic reticulum. beta-glucuronidase of cerivastatin-M1-glucuronide to M1 form (EC 3.2.1.31), encoded by GUSB. PMID 9172950, 11950779, 15801541.
- SAM + cerivastatin-M1-glucuronide => glucuronate + H+ + SAH + cerivastatin-M22 in the endoplasmic reticulum. spontaneous conversion of glucuronide to cerivastatin-M22 in hepatocytes, no gene assigned. PMID 9172950, 11950779, 15801541. Closed in the default model.
- cerivastatin-M22 [endoplasmic reticulum] => cerivastatin-M22 [cytosol]. CRVSM22itr, no gene assigned. Closed in the default model.
- H+ + H2O + SAH + cerivastatin-M22 => SAM + cerivastatin-M1 in the cytosol. de-lactonization of cerivastatin-M22 to cerivastatin-M1 in hepatocytes, no gene assigned. PMID 9172950, 11950779, 15801541. Closed in the default model.
- ATP [cytosol] + H2O [cytosol] + cerivastatin-M1 [cytosol] => ADP [cytosol] + H+ [cytosol] + Pi [cytosol] + cerivastatin-M1 [extracellular]. efflux of cerivastatin-M1 into bile, encoded by ABCG2. Closed in the default model.
- H+ + NADPH + O2 + cerivastatin => H2O + NADP+ + cerivastatin-M23 in the endoplasmic reticulum. hydroxylation of cerivastatin to M23 in hepatocytes (EC 1.14.14.1), encoded by CYP2C8. PMID 12433802, 9172950, 10976657, 20739906, 9804052, 11129127. Closed in the default model.
- UDP-glucuronate + cerivastatin-M23 => H+ + UDP + cerivastatin-M23-glucuronide in the endoplasmic reticulum. glucuronidation of cerivastatin-M23 (EC 2.4.1.17), encoded by UGT1A1 or UGT1A3. PMID 9172950, 11950779, 15801541.
- H2O + cerivastatin-M23-glucuronide => glucuronate + cerivastatin-M23 in the endoplasmic reticulum. beta-glucuronidase of cerivastatin-M23-glucuronide to M23 form (EC 3.2.1.31), encoded by GUSB. PMID 9172950, 11950779, 15801541.
- SAM + cerivastatin-M23-glucuronide => glucuronate + H+ + SAH + cerivastatin-M31 in the endoplasmic reticulum. spontaneous conversion of glucuronide to cerivastatin-M31 in hepatocytes, no gene assigned. PMID 9172950, 11950779, 15801541. Closed in the default model.
- HCO3- [cytosol] + cerivastatin [extracellular] => HCO3- [extracellular] + cerivastatin [cytosol]. cerivastatin uptake by hepatocytes, encoded by SLCO1B1. Closed in the default model.
- cyclosporine [extracellular] => cyclosporine [cytosol]. uptake of cyclosporine by the enterocytes, no gene assigned. PMID 1540489. Closed in the default model.
- ATP [cytosol] + H2O [cytosol] + cyclosporine [cytosol] => ADP [cytosol] + H+ [cytosol] + Pi [cytosol] + cyclosporine [extracellular]. efflux of cyclosporine by P-gp from the enterocytes into lumen (EC 3.6.3.44), encoded by ABCB1. PMID 20103563. Closed in the default model.
- cyclosporine [cytosol] => cyclosporine [endoplasmic reticulum]. CSAitr, no gene assigned. Closed in the default model.
- CoA + H2O + NAD+ + fluvastatin => acetyl-CoA + H+ + H2O2 + NADH + deoxy-fluvastatin-dinor in the peroxisome. formation of deoxy-fluvastatin-dinor (EC 1.3.3.6, 4.2.1.17, 1.1.1.35, 2.3.1.16), encoded by ACAA1 or EHHADH or HSD17B4 or ACOX1. PMID 9804052, 8104114. Closed in the default model.
- 4 H+ + NADPH + O2 + 3 SAH + fluvastatin => H2O2 + NADP+ + 3 SAM + N-desisopropyl-fluvastatin in the endoplasmic reticulum. oxidation of fluvastatin to N-desisopropyl-fluvastatin in hepatocytes (EC 1.14.13.-), encoded by CYP2C9. PMID 10064574, 11368292, 8104114, 9804052. Closed in the default model.
- ATP [cytosol] + H2O [cytosol] + dehydro-gliclazide [cytosol] => ADP [cytosol] + H+ [cytosol] + Pi [cytosol] + dehydro-gliclazide [extracellular]. excretion of dehydro-gliclazide into bile, no gene assigned. PMID 1794262. Closed in the default model.
- NADP+ + Gliclazide => H+ + NADPH + dehydro-gliclazide in the cytosol. dehydrogenation of gliclazide to dehydro-gliclazide in hepatocytes, no gene assigned. PMID 8825191. Closed in the default model.
- dehydro-gliclazide [cytosol] => dehydro-gliclazide [extracellular]. excretion of dehydro-gliclazide into hepatic vein, no gene assigned. PMID 8825191. Closed in the default model.
- 6 H+ + NADPH + 5 SAH + pravastatin => 2 H2O + NADP+ + 5 SAM + desacyl dehydro-pravastatin in the endoplasmic reticulum. oxidation of pravastatin to desacyl pravastatin in hepatocytes (EC 1.14.13.-), encoded by CYP3A4. PMID 9929499, 1680649, 9804052, 11192474. Closed in the default model.
- desacyl dehydro-pravastatin [endoplasmic reticulum] => desacyl dehydro-pravastatin [cytosol]. DSPVSitr, no gene assigned. Closed in the default model.
- ATP [cytosol] + H2O [cytosol] + desacyl dehydro-pravastatin [cytosol] => ADP [cytosol] + H+ [cytosol] + Pi [cytosol] + desacyl dehydro-pravastatin [extracellular]. efflux of desacyl dehydro-pravastatin into bile, encoded by ABCC2 or ABCB11 or ABCG2. PMID 16714062, 17177112. Closed in the default model.
- desacyl dehydro-pravastatin [cytosol] => desacyl dehydro-pravastatin [extracellular]. exit of desacyl dehydro-pravastatin into hepatic vein, no gene assigned. PMID 1680649, 11192473, 9804052, 16714062, 18563955. Closed in the default model.
- 3 H+ + O2 + 3 SAH + Tacrolimus => 3 SAM + 31-O-Desmethyl,19-Hydroxy,37, 39-Epoxy-tacrolimus in the endoplasmic reticulum. formation of epoxy derivative of tacrolimus in hepatocytes, no gene assigned. PMID 12190331, 7536652, 17965516, 16501005. Closed in the default model.
- UDP-glucuronate + fluvastatin => H+ + UDP + fluvstatin-glucuronide in the endoplasmic reticulum. glucuronidation of fluvastatin, no gene assigned. PMID 15801541, 11950779, 8104114. Closed in the default model.
- fluvstatin-glucuronide => glucuronate + trans-lactone-fluvastatin in the endoplasmic reticulum. spontaneous conversion of glucuronide to trans-lactone-fluvastatin in hepatocytes, no gene assigned. PMID 15801541, 11950779, 8104114. Closed in the default model.
- H2O + trans-lactone-fluvastatin => fluvastatin in the endoplasmic reticulum. hydrolysis of lactone to fluvastatin in hepatocytes, no gene assigned. PMID 15801541, 11950779, 8104114. Closed in the default model.
- trans-lactone-fluvastatin [endoplasmic reticulum] => trans-lactone-fluvastatin [cytosol]. TLACFVSitr, no gene assigned. Closed in the default model.
- trans-lactone-fluvastatin [cytosol] => trans-lactone-fluvastatin [extracellular]. exit of trans-lactone-fluvastatin into hepatic vein for excretion in urine, no gene assigned. PMID 8104114, 11368292. Closed in the default model.
- ATP [cytosol] + H2O [cytosol] + fluvastatin [cytosol] => ADP [cytosol] + H+ [cytosol] + Pi [cytosol] + fluvastatin [extracellular]. efflux of fluvastatin into bile for excretion into faeces, no gene assigned. Closed in the default model.
- HCO3- [cytosol] + fluvastatin [extracellular] => HCO3- [extracellular] + fluvastatin [cytosol]. uptake of fluvastatin by enterocytes, encoded by SLCO2B1. Closed in the default model.
- fluvastatin [cytosol] => fluvastatin [extracellular]. efflux of fluvastatin from enterocytes into portal blood, no gene assigned. PMID 11368292. Closed in the default model.
- fluvastatin => threo-isomer of fluvastain in the cytosol. threo isomer formation of fluvastatin, no gene assigned. PMID 8104114. Closed in the default model.
- threo-isomer of fluvastain [cytosol] => threo-isomer of fluvastain [extracellular]. exit of threo-isomer of fluvastain into hepatic vein for excretion in urine, no gene assigned. PMID 8104114, 11368292. Closed in the default model.
- fluvastatin [cytosol] => fluvastatin [peroxisome]. FVSitx, no gene assigned. Closed in the default model.
- ATP + CoA + fluvastatin => AMP + PPi + fluvastatin-CoA form in the cytosol. FVSCOAhc, no gene assigned. Closed in the default model.
- fluvastatin-CoA form [cytosol] => fluvastatin-CoA form [peroxisome]. FVSCOAitx, no gene assigned. Closed in the default model.
- 4 CoA + 2 H2O + 4 NAD+ + NADPH + 2 O2 + fluvastatin-CoA form => 4 acetyl-CoA + 3 H+ + 2 H2O2 + 4 NADH + NADP+ + des-isoproylpropionic-acid-fluvastatin-CoA in the peroxisome. beta oxidation (4 cycles) & CYP oxidation of fluvastatin-CoA to des-isoproylpropionic-acid-fluvastatin-CoA in hepatocytes (EC 1.3.3.6, 4.2.1.17, 1.1.1.35, 2.3.1.16, 1.14.13.-), encoded by ACAA1 or EHHADH or HSD17B4 or CYP2C9 or ACOX1. PMID 9804052, 8104114. Closed in the default model.
- des-isoproylpropionic-acid-fluvastatin-CoA [peroxisome] => des-isoproylpropionic-acid-fluvastatin-CoA [cytosol]. PROFVSCOAitx, no gene assigned. Closed in the default model.
- H2O + 2 SAM + des-isoproylpropionic-acid-fluvastatin-CoA => CoA + 2 H+ + 2 SAH + des-isoproylpropionic-acid-fluvastatin in the cytosol. thioesterase/ hydrolase for release of des-isoproylpropionic-acid-fluvastatin in hepatocytes, no gene assigned. PMID 9804052, 8104114. Closed in the default model.
- des-isoproylpropionic-acid-fluvastatin [cytosol] => des-isoproylpropionic-acid-fluvastatin [extracellular]. exit of des-isoproylpropionic-acid-fluvastatin into hepatic vein, no gene assigned. PMID 8104114, 11368292. Closed in the default model.
- fluvastatin [cytosol] => fluvastatin [endoplasmic reticulum]. FVSitr, no gene assigned. Closed in the default model.
- ATP [cytosol] + H2O [cytosol] + Gliclazide [cytosol] => ADP [cytosol] + H+ [cytosol] + Pi [cytosol] + Gliclazide [extracellular]. excretion of gliclazide into bile, no gene assigned. PMID 1794262. Closed in the default model.
- Gliclazide [extracellular] => Gliclazide [cytosol]. uptake of gliclazide into enterocytes, no gene assigned. PMID 18844675, 1794262. Closed in the default model.
- Gliclazide [cytosol] => Gliclazide [endoplasmic reticulum]. GLZitr, no gene assigned. Closed in the default model.
- H+ + NADPH + O2 + Gliclazide => H2O + NADP+ + Methyl-hydroxy-gliclazide in the endoplasmic reticulum. oxidation of gliclazide to methyl-hydroxy-gliclazide in hepatocytes (EC 1.14.13.-, 1.14.14.1), encoded by CYP2C18 or CYP2C9 or CYP2C19. PMID 18204476, 1794262, 17517049, 8825191, 3984386. Closed in the default model.
- Methyl-hydroxy-gliclazide [endoplasmic reticulum] => Methyl-hydroxy-gliclazide [cytosol]. MHGLZitr, no gene assigned. Closed in the default model.
- ATP [cytosol] + H2O [cytosol] + Methyl-hydroxy-gliclazide [cytosol] => ADP [cytosol] + H+ [cytosol] + Pi [cytosol] + Methyl-hydroxy-gliclazide [extracellular]. excretion of Methyl-hydroxy-gliclazide into bile, no gene assigned. PMID 1794262. Closed in the default model.
- Methyl-hydroxy-gliclazide [cytosol] => Methyl-hydroxy-gliclazide [extracellular]. excretion of Methyl-hydroxy-gliclazide into hepatic vein, no gene assigned. PMID 8825191. Closed in the default model.
- O2 + Losartan => H+ + H2O + Losartan-E3174/ losartan-M6 in the endoplasmic reticulum. oxidation of losartan to active metabolite EXP3174 (M6) in hepatocytes (EC 1.14.13.-), encoded by CYP2C9 or CYP3A4. PMID 16029066, 7736913, 1352222, 8529329, 7736926, 11408373. Closed in the default model.
- UDP-glucuronate + Losartan-E3174/ losartan-M6 => UDP + Losartan-M4 (glucuronide derivative) in the endoplasmic reticulum. glucuronidation of losartan-M6 to losartan-M4 in hepatocytes, no gene assigned. PMID 16029066, 1352222, 18378273. Closed in the default model.
- Losartan-E3174/ losartan-M6 [endoplasmic reticulum] => Losartan-E3174/ losartan-M6 [cytosol]. LST4EXPitr, no gene assigned. Closed in the default model.
- chloride [cytosol] + Losartan-E3174/ losartan-M6 [extracellular] => chloride [extracellular] + Losartan-E3174/ losartan-M6 [cytosol]. uptake of Losartan-E3174 into hepatocytes, no gene assigned. PMID 12024214. Closed in the default model.
- chloride [extracellular] + Torasemide-M1 [cytosol] => chloride [cytosol] + Torasemide-M1 [extracellular]. efflux of Torasemide-M1 into hepatic vein, no gene assigned. PMID 9474471. Closed in the default model.
- chloride [cytosol] + Losartan-N2-glucuronide / Losartan-M7 [extracellular] => chloride [extracellular] + Losartan-N2-glucuronide / Losartan-M7 [cytosol]. uptake of Losartan-N2-glucuronide / Losartan-M7 into hepatocytes, no gene assigned. PMID 12024214. Closed in the default model.
- chloride [extracellular] + Torasemide-M3 [cytosol] => chloride [cytosol] + Torasemide-M3 [extracellular]. efflux of Torasemide-M3 into hepatic vein, no gene assigned. PMID 9474471. Closed in the default model.
- chloride [cytosol] + Losartan [extracellular] => chloride [extracellular] + Losartan [cytosol]. uptake of losartan via antiport into enterocytes, no gene assigned. PMID 12024214. Closed in the default model.
- chloride [extracellular] + Torasemide-M5 [cytosol] => chloride [cytosol] + Torasemide-M5 [extracellular]. efflux of Torasemide-M5 into hepatic vein, no gene assigned. PMID 9474471. Closed in the default model.
- chloride [extracellular] + Torasemide [cytosol] => chloride [cytosol] + Torasemide [extracellular]. efflux of Torasemide into hepatic vein, no gene assigned. PMID 9474471. Closed in the default model.
- HCO3- [cytosol] + Torasemide [extracellular] => HCO3- [extracellular] + Torasemide [cytosol]. uptake of torasemide into enterocytes via antiport, no gene assigned. Closed in the default model.
- Torasemide [cytosol] => Torasemide [endoplasmic reticulum]. TMDitr, no gene assigned. Closed in the default model.
- H+ + NADPH + O2 + Torasemide => H2O + NADP+ + Torasemide-M1 in the endoplasmic reticulum. tolyl methylhydroxylation of torasemide in hepatocytes (EC 1.14.13.-), encoded by CYP2C9. PMID 7891318, 9474471, 15592327, 16969365, 19442083. Closed in the default model.
- O2 + Torasemide-M1 => H+ + H2O + Torasemide-M5 in the endoplasmic reticulum. oxidation of torasemide-M1 to M5 in hepatocytes (EC 1.14.13.-), encoded by CYP2C9. PMID 7891318, 9474471, 15592327, 16969365, 19442083. Closed in the default model.
- Torasemide-M1 [endoplasmic reticulum] => Torasemide-M1 [cytosol]. TMDM1itr, no gene assigned. Closed in the default model.
- H+ + NADPH + O2 + Torasemide => H2O + NADP+ + Torasemide-M3 in the endoplasmic reticulum. hydroxylation of torasemide to torasemide-M3 in hepatocytes, no gene assigned. PMID 7891318, 9474471, 15592327, 16969365, 19442083. Closed in the default model.
- AKG [cytosol] + Na+ [extracellular] + Torasemide [extracellular] => AKG [extracellular] + Na+ [cytosol] + Torasemide [cytosol]. uptake of torasemide into hepatocytes via OAT1, encoded by SLC22A6. PMID 15039295, 16934049, 15592327, 10919840. Closed in the default model.
- Torasemide [extracellular] => Torasemide [cytosol]. uptake of torasemide into enterocytes via diffusion, no gene assigned. Closed in the default model.
- ATP [cytosol] + H2O [cytosol] + Losartan [cytosol] => ADP [cytosol] + H+ [cytosol] + Pi [cytosol] + Losartan [extracellular]. efflux of losartan by P-gp from the enterocytes into lumen (EC 3.6.3.44), encoded by ABCB1. PMID 20103563. Closed in the default model.
- Losartan [extracellular] => Losartan [cytosol]. uptake of losartan via diffusion into enterocytes, no gene assigned. PMID 10725273, 18824524. Closed in the default model.
- Losartan [cytosol] => Losartan [endoplasmic reticulum]. LSTNitr, no gene assigned. Closed in the default model.
- UDP-glucuronate + Losartan => UDP + Losartan-N1-glucuronide in the endoplasmic reticulum. formation of losartan-N1-glucuronide in hepatocytes (EC 2.4.1.17), encoded by UGT1A10. PMID 18378273. Closed in the default model.
- H+ + NADPH + O2 + Losartan => H2O + NADP+ + Losartan-M1 in the endoplasmic reticulum. oxidation of losartan to Losartan-M1 in hepatocytes (EC 1.14.13.-), encoded by CYP2C9 or CYP3A4. PMID 16029066, 1352222, 18378273. Closed in the default model.
- H+ + NADPH + O2 + Losartan => H2O + NADP+ + Losartan-M2 in the endoplasmic reticulum. oxidation of losartan to Losartan-M2 in hepatocytes (EC 1.14.13.-), encoded by CYP2C9 or CYP3A4. PMID 16029066, 1352222, 18378273. Closed in the default model.
- H+ + NADPH + O2 + Losartan => H2O + NADP+ + Losartan-M5 in the endoplasmic reticulum. oxidation of losartan to Losartan-M5 in hepatocytes (EC 1.14.13.-), encoded by CYP2C9 or CYP3A4. PMID 16029066, 1352222, 18378273. Closed in the default model.
- UDP-glucuronate + Losartan => UDP + Losartan-N2-glucuronide / Losartan-M7 in the endoplasmic reticulum. glucuronidation of losartan to losartan-M7/Losartan-N2-glucuronide in hepatocytes (EC 2.4.1.17), encoded by UGT2B7 or UGT2B17 or UGT1A9 or UGT1A1 or UGT1A8 or UGT1A10 or UGT1A3 or UGT1A7 or UGT1A4. PMID 16029066, 1352222, 18378273. Closed in the default model.
- Losartan-N2-glucuronide / Losartan-M7 [endoplasmic reticulum] => Losartan-N2-glucuronide / Losartan-M7 [cytosol]. LSTNM7itr, no gene assigned. Closed in the default model.
- ATP + lovastatin-hydroxyacid form => AMP + PPi + lovastatin lactone form in the cytosol. reconversion of open acid form to lactone form of lovastatin, no gene assigned. PMID 11560866, 7905377, 11950779. Closed in the default model.
- H2O + lovastatin lactone form => H+ + lovastatin-hydroxyacid form in the cytosol. conversion of pro-durg lovastatin to active hydroxyacid form in hepatocytes (EC 3.1.1.2), encoded by PON3. PMID 9929499, 15772423, 1929403. Closed in the default model.
- ATP [cytosol] + H2O [cytosol] + lovastatin-hydroxyacid form [cytosol] => ADP [cytosol] + H+ [cytosol] + Pi [cytosol] + lovastatin-hydroxyacid form [extracellular]. efflux of lovastatin acid by P-gp from the enterocytes into lumen (EC 3.6.3.44), encoded by ABCB1. PMID 20103563. Closed in the default model.
- lovastatin-hydroxyacid form [cytosol] => lovastatin-hydroxyacid form [endoplasmic reticulum]. LVSTACIDitr, no gene assigned. Closed in the default model.
- H+ + NADPH + O2 + lovastatin-hydroxyacid form => H2O + NADP+ + 6'-beta-hydroxy-lovastatin-acid form in the endoplasmic reticulum. hydroxylation of lovastatin-hydroxyacid form to 6-beta-hydroxy-lovastatin-acid form (EC 1.14.13.-, 1.14.14.1), encoded by CYP3A5 or CYP2C8 or CYP3A4. PMID 15998357. Closed in the default model.
- 6'-beta-hydroxy-lovastatin-acid form [endoplasmic reticulum] => 6'-beta-hydroxy-lovastatin-acid form [cytosol]. 6HLVSTACIDitr, no gene assigned. Closed in the default model.
- H+ + NADPH + O2 + lovastatin-hydroxyacid form => 2 H2O + NADP+ + 6'-exomethylene-lovastatin-acid form in the endoplasmic reticulum. hydroxylation of lovastatin-hydroxyacid form to 6-beta-hydroxy-lovastatin-acid form (EC 1.14.13.-, 1.14.14.1), encoded by CYP3A5 or CYP2C8 or CYP3A4. PMID 15998357. Closed in the default model.
- 6'-exomethylene-lovastatin-acid form [endoplasmic reticulum] => 6'-exomethylene-lovastatin-acid form [cytosol]. 6MELVACIDitr, no gene assigned. Closed in the default model.
- ATP [cytosol] + H2O [cytosol] + lovastatin lactone form [cytosol] => ADP [cytosol] + H+ [cytosol] + Pi [cytosol] + lovastatin lactone form [extracellular]. efflux of lovastatin lactone by P-gp from the enterocytes into lumen (EC 3.6.3.44), encoded by ABCB1. PMID 20103563. Closed in the default model.
- lovastatin lactone form [extracellular] => lovastatin lactone form [cytosol]. uptake of lovastatin by enterocytes, no gene assigned. PMID 16714062. Closed in the default model.
- lovastatin lactone form [cytosol] => lovastatin lactone form [endoplasmic reticulum]. LVSTitr, no gene assigned. Closed in the default model.
- H+ + NADPH + O2 + lovastatin lactone form => H2O + NADP+ + 3''-hydroxy-lovastatin lactone form in the endoplasmic reticulum. oxidation of lovastatin to 3-hydroxy-lovastatin in hepatocytes (EC 1.14.13.-, 1.14.14.1), encoded by CYP3A5 or CYP2C8 or CYP3A4. PMID 1929403, 15998357, 11029845. Closed in the default model.
- 3''-hydroxy-lovastatin lactone form [endoplasmic reticulum] => 3''-hydroxy-lovastatin lactone form [cytosol]. 3HLVSTitr, no gene assigned. Closed in the default model.
- H+ + NADPH + O2 + lovastatin lactone form => H2O + NADP+ + 6'-beta-hydroxy-lovastatin lactone form in the endoplasmic reticulum. oxidation of lovastatin to 6-beta-hydroxy-lovastatin in hepatocytes (EC 1.14.13.-, 1.14.14.1), encoded by CYP3A5 or CYP2C8 or CYP3A4. PMID 1929403, 15998357, 11029845. Closed in the default model.
- 6'-beta-hydroxy-lovastatin lactone form [endoplasmic reticulum] => 6'-beta-hydroxy-lovastatin lactone form [cytosol]. 6HLVSTitr, no gene assigned. Closed in the default model.
- H+ + NADPH + O2 + lovastatin lactone form => 2 H2O + NADP+ + 6'-exomethylene-lovastatin lactone form in the endoplasmic reticulum. oxidation of lovastatin to 6-exomethylene-lovastatin in hepatocytes (EC 1.14.13.-, 1.14.14.1), encoded by CYP3A5 or CYP2C8 or CYP3A4. PMID 1929403, 15998357, 11029845. Closed in the default model.
- 6'-exomethylene-lovastatin lactone form [endoplasmic reticulum] => 6'-exomethylene-lovastatin lactone form [cytosol]. 6MELVSTitr, no gene assigned. Closed in the default model.
- Midazolam-glucuronide [cytosol] => Midazolam-glucuronide [extracellular]. efflux of midazolam-glucuronide into hepatic vein, no gene assigned. PMID 18256203, 7199324. Closed in the default model.
- Midazolam [extracellular] => Midazolam [cytosol]. uptake of midazolam by enterocytes, no gene assigned. PMID 17498391. Closed in the default model.
- ATP [cytosol] + H2O [cytosol] + Midazolam [cytosol] => ADP [cytosol] + H+ [cytosol] + Pi [cytosol] + Midazolam [extracellular]. efflux of midazolam by P-gp from the enterocytes into lumen (EC 3.6.3.44), encoded by ABCB1. PMID 12751631. Closed in the default model.
- Midazolam [cytosol] => Midazolam [endoplasmic reticulum]. MDZitr, no gene assigned. Closed in the default model.
- UDP-glucuronate + Midazolam => UDP + Midazolam-glucuronide in the endoplasmic reticulum. MDZGLChr, no gene assigned. Closed in the default model.
- Midazolam-glucuronide [endoplasmic reticulum] => Midazolam-glucuronide [cytosol]. MDZGLCitr, no gene assigned. Closed in the default model.
- ATP [cytosol] + H2O [cytosol] + pitavastatin [cytosol] => ADP [cytosol] + H+ [cytosol] + Pi [cytosol] + pitavastatin [extracellular]. efflux of pitavastatin by BCRP from the enterocytes into lumen, encoded by ABCG2. Closed in the default model.
- HCO3- [cytosol] + pitavastatin [extracellular] => HCO3- [extracellular] + pitavastatin [cytosol]. uptake of pitavastatin by enterocytes, encoded by SLCO1A2 or SLCO2B1. Closed in the default model.
- pitavastatin [cytosol] => pitavastatin [extracellular]. efflux of pitavastatin from enterocytes into portal blood, no gene assigned. PMID 17721009, 17657716, 17086094. Closed in the default model.
- pitavastatin [cytosol] => pitavastatin [endoplasmic reticulum]. PTVSTitr, no gene assigned. Closed in the default model.
- 2 UDP-glucuronate + pitavastatin => 2 UDP + pitavastatin-glucuronide in the endoplasmic reticulum. glucuronidation of pitavastatin in hepatocytes (EC 2.4.1.17), encoded by UGT1A6 or UGT2B7 or UGT1A1 or UGT1A3 or UGT1A4. PMID 12519692, 15801541, 11950779. Closed in the default model.
- pitavastatin-glucuronide => 2 glucuronate + pitavastatin-lactone in the endoplasmic reticulum. spontaneous conversion of glucuronide to lactone form of pitavastatin in hepatocytes, no gene assigned. PMID 12519692, 15801541, 11950779. Closed in the default model.
- 2 H2O + pitavastatin-lactone => 2 H+ + pitavastatin in the endoplasmic reticulum. hydrolysis of latone to free acid form of pitavastatin in hepatocytes (EC 3.1.1.2), encoded by PON3. PMID 12519692, 15801541, 11950779. Closed in the default model.
- H+ + NADPH + 2 O2 + pitavastatin => H2O2 + NADP+ + pitavastatin-M13 in the endoplasmic reticulum. oxidation of pitavastatin to pitavastatin-M13 in hepatocytes (EC 1.14.13.-, 1.14.14.1), encoded by CYP2C9 or CYP2C8. PMID 12519692, 10077432. Closed in the default model.
- pitavastatin-M13 [endoplasmic reticulum] => pitavastatin-M13 [cytosol]. PTVSTM13itr, no gene assigned. Closed in the default model.
- pitavastatin-M13 [cytosol] => pitavastatin-M13 [extracellular]. PTVSTM13te, no gene assigned. Closed in the default model.
- O2 + pitavastatin => 2 H2O + pitavastatin-M3 in the endoplasmic reticulum. oxidation of pitavastatin to pitavastatin-M3 in hepatocytes (EC 1.14.13.-), encoded by CYP3A4. PMID 12519692, 10077432. Closed in the default model.
- pitavastatin-lactone [endoplasmic reticulum] => pitavastatin-lactone [cytosol]. PTVSTLACitr, no gene assigned. Closed in the default model.
- pitavastatin-lactone [cytosol] => pitavastatin-lactone [extracellular]. exit of pravastatin-lactone into hepatic vein, no gene assigned. PMID 12519692, 22356292. Closed in the default model.
- ATP [cytosol] + H2O [cytosol] + pravastatin [cytosol] => ADP [cytosol] + H+ [cytosol] + Pi [cytosol] + pravastatin [extracellular]. pravastatin efflux into lumen for excretion into feces, encoded by ABCC2 or ABCG2. PMID 17177112. Closed in the default model.
- H+ [extracellular] + pravastatin [extracellular] => H+ [cytosol] + pravastatin [cytosol]. uptake of pravastatin by enterocytes via proton coupled mechanism, no gene assigned. PMID 11192473, 1680649, 11192473. Closed in the default model.
- pravastatin [cytosol] => pravastatin [extracellular]. pravastatin exit into portal blood, no gene assigned. PMID 11192473. Closed in the default model.
- HCO3- [cytosol] + pravastatin [extracellular] => HCO3- [extracellular] + pravastatin [cytosol]. uptake of pravastatin by enterocytes, encoded by SLCO2B1. PMID 12724351. Closed in the default model.
- pravastatin [cytosol] => pravastatin [endoplasmic reticulum]. PVSitr, no gene assigned. Closed in the default model.
- UDP-glucuronate + pravastatin => H+ + UDP + pravastatin glucuronide in the endoplasmic reticulum. glucuronidation of pravastatin in hepatocytes, no gene assigned. PMID 1680649, 11950779. Closed in the default model.
- pravastatin glucuronide [endoplasmic reticulum] => pravastatin glucuronide [cytosol]. PVSGLUCitr, no gene assigned. Closed in the default model.
- ATP [cytosol] + H2O [cytosol] + pravastatin glucuronide [cytosol] => ADP [cytosol] + H+ [cytosol] + Pi [cytosol] + pravastatin glucuronide [extracellular]. efflux of pravastatin glucuronide into bile, encoded by ABCC2 or ABCB11 or ABCG2. PMID 16714062, 17177112. Closed in the default model.
- pravastatin glucuronide [cytosol] => pravastatin glucuronide [extracellular]. exit of pravastatin glucuronide into hepatic vein, no gene assigned. PMID 1680649, 11192473, 9804052, 16714062, 18563955. Closed in the default model.
- 2 H+ + 2 NADPH + 2 O2 + pravastatin => H2O2 + 2 NADP+ + triol metabolite of pravastatin in the endoplasmic reticulum. formation of triol metabolite of pravastatin in hepatocytes (EC 1.14.13.-), encoded by CYP3A4. PMID 9929499, 1680649, 9804052, 11192474. Closed in the default model.
- triol metabolite of pravastatin [endoplasmic reticulum] => triol metabolite of pravastatin [cytosol]. TRIPVSitr, no gene assigned. Closed in the default model.
- ATP [cytosol] + H2O [cytosol] + triol metabolite of pravastatin [cytosol] => ADP [cytosol] + H+ [cytosol] + Pi [cytosol] + triol metabolite of pravastatin [extracellular]. efflux of triol metabolite of pravastatin into bile, encoded by ABCC2 or ABCB11 or ABCG2. PMID 16714062, 17177112. Closed in the default model.
- triol metabolite of pravastatin [cytosol] => triol metabolite of pravastatin [extracellular]. exit of triol metabolite of pravastatin into hepatic vein, no gene assigned. PMID 1680649, 11192473, 9804052, 16714062, 18563955. Closed in the default model.
- ATP [cytosol] + H2O [cytosol] + simvastatin dihydroxy acid form [cytosol] => ADP [cytosol] + H+ [cytosol] + Pi [cytosol] + simvastatin dihydroxy acid form [extracellular]. efflux of simvastatin dihydroxy acid form into bile, encoded by ABCB1. Closed in the default model.
- H2O + simvastatin-acyl-glucuronide => glucuronate + H+ + simvastatin dihydroxy acid form in the endoplasmic reticulum. beta-glucuronidation of simvastatin-acyl-glucuronide to simvastatin dihydroxy acid form (EC 3.2.1.31), encoded by GUSB. PMID 11950779.
- UDP-glucuronate + simvastatin dihydroxy acid form => UDP + simvastatin-acyl-glucuronide in the endoplasmic reticulum. glucuronidation of the open acid form of simvastatin (EC 2.4.1.17), encoded by UGT1A1 or UGT1A3. PMID 11950779.
- simvastatin-acyl-glucuronide => glucuronate + simvastatin lactone form in the endoplasmic reticulum. spontaneous conversion of glucuronide to lactone form of simvastatin, no gene assigned. PMID 11950779. Closed in the default model.
- simvastatin dihydroxy acid form [cytosol] => simvastatin dihydroxy acid form [extracellular]. efflux of simvastatin dihydroxy acid form into hepatic vein, no gene assigned. PMID 1971563. Closed in the default model.
- ATP [cytosol] + H2O [cytosol] + simvastatin lactone form [cytosol] => ADP [cytosol] + H+ [cytosol] + Pi [cytosol] + simvastatin lactone form [extracellular]. efflux of simvastatin by P-gp from the enterocytes into lumen (EC 3.6.3.44), encoded by ABCB1. PMID 15616150. Closed in the default model.
- simvastatin lactone form [extracellular] => simvastatin lactone form [cytosol]. uptake of simvastatin by enterocytes, no gene assigned. PMID 16714062. Closed in the default model.
- H2O + simvastatin lactone form => H+ + simvastatin dihydroxy acid form in the cytosol. conversion of simvastatin pro-drug to active form (EC 3.1.1.2), encoded by PON3. PMID 1976071, 9321523, 1971563, 11950779. Closed in the default model.
- ATP + simvastatin dihydroxy acid form => AMP + PPi + simvastatin lactone form in the cytosol. conversion of open acid form to lactone form of simvastatin, no gene assigned. PMID 11950779. Closed in the default model.
- simvastatin lactone form [cytosol] => simvastatin lactone form [endoplasmic reticulum]. SMVitr, no gene assigned. Closed in the default model.
- simvastatin dihydroxy acid form [cytosol] => simvastatin dihydroxy acid form [endoplasmic reticulum]. SMVACIDitr, no gene assigned. Closed in the default model.
- HCO3- [cytosol] + simvastatin lactone form [extracellular] => HCO3- [extracellular] + simvastatin lactone form [cytosol]. uptake of simvastatin by hepatocytes, encoded by SLCO1B1. PMID 21245207, 19785645, 21942630. Closed in the default model.
- Tacrolimus [extracellular] => Tacrolimus [cytosol]. uptake of tacrolimus by enterocytes, no gene assigned. PMID 12676880. Closed in the default model.
- ATP [cytosol] + H2O [cytosol] + Tacrolimus [cytosol] => ADP [cytosol] + H+ [cytosol] + Pi [cytosol] + Tacrolimus [extracellular]. efflux of tacrolimus into intestinal lumen by P-gp, encoded by ABCB1. Closed in the default model.
- Tacrolimus [cytosol] => Tacrolimus [endoplasmic reticulum]. TACRitr, no gene assigned. Closed in the default model.

Subsystem: Drug metabolism